Cardiolipin Biosynthesis CL(20:3(11Z,14Z,17Z)/20:4(5Z,8Z,11Z,14Z)/18:4(6Z,9Z,12Z,15Z)/18:4(6Z,9Z,12Z,15Z)) (SMP0336067)

Organism: Mus musculus
Category: Metabolite Pathway / Metabolic

Reactions among these elements:
1. Dihydroxyacetone phosphate + NADH => Glycerol 3-phosphate + NAD; enzyme: Glycerol-3-phosphate dehydrogenase [NAD(+)], cytoplasmic (Gpd1)

Proteins:
Glycerol-3-phosphate dehydrogenase [NAD(+)], cytoplasmic (Gpd1, P13707); Glycerol-3-phosphate dehydrogenase [NAD(+)], cytoplasmic (Gpd1, Q5DTS5); 1-Acyl-sn-glycerol-3-phosphate acyltransferase epsilon (Agpat5, Q9D1E8); 1-acyl-sn-glycerol-3-phosphate acyltransferase epsilon (Agpat5, Q8CGN6); Phosphatidate cytidylyltransferase 2 (Cds2, Q99L43); Phosphatidate cytidylyltransferase 2 (Cds2, Q6NSU1); CDP-diacylglycerol--glycerol-3-phosphate 3-phosphatidyltransferase, mitochondrial (Pgs1, Q8BHF7); CDP-diacylglycerol--glycerol-3-phosphate 3-phosphatidyltransferase, mitochondrial (Pgs1, Q8R4R7); Phosphatidylglycerophosphatase and protein-tyrosine phosphatase 1 (Ptpmt1, Q66GT5); Phosphatidylglycerophosphatase and protein-tyrosine phosphatase 1 (Ptpmt1, Q9D622); Glycerol-3-phosphate acyltransferase; Cardiolipin synthase

Genes in the diagram:
Gpam, Crls1

Metabolites:
Arachidonyl-CoA; Coenzyme A; Cytidine monophosphate; Cytidine triphosphate; Dihydroxyacetone phosphate; Eicosatrienoyl-CoA; Glycerol 3-phosphate; Hydrogen Ion; NAD; NADH; PG(16:0/16:0); Phosphate; Pyrophosphate; Water

Summary:
Cardiolipin (CL) is an important component of the inner mitochondrial membrane where it constitutes about 20% of the total lipid composition. It is essential for the optimal function of numerous enzymes that are involved in mitochondrial energy metabolism (Wikipedia). Cardiolipin biosynthesis occurs mainly in the mitochondria, but there also exists an alternative synthesis route for CDP-diacylglycerol that takes place in the endoplasmic reticulum. This second route may supplement this pathway. All membrane-localized enzymes are coloured dark green in the image. First, dihydroxyacetone phosphate (or glycerone phosphate) from glycolysis is used by the cytosolic enzyme glycerol-3-phosphate dehydrogenase [NAD(+)] to synthesize sn-glycerol 3-phosphate. Second, the mitochondrial outer membrane enzyme glycerol-3-phosphate acyltransferase esterifies an acyl-group to the sn-1 position of sn-glycerol 3-phosphate to form 1-acyl-sn-glycerol 3-phosphate (lysophosphatidic acid or LPA). Third, the enzyme 1-acyl-sn-glycerol-3-phosphate acyltransferase converts LPA into phosphatidic acid (PA or 1,2-diacyl-sn-glycerol 3-phosphate) by esterifying an acyl-group to the sn-2 position of the glycerol backbone. PA is then transferred to the inner mitochondrial membrane to continue cardiolipin synthesis. Fourth, magnesium-dependent phosphatidate cytidylyltransferase catalyzes the conversion of PA into CDP-diacylglycerol. Fifth, CDP-diacylglycerol--glycerol-3-phosphate 3-phosphatidyltransferase synthesizes phosphatidylglycerophosphate (PGP). Sixth, phosphatidylglycerophosphatase and protein-tyrosine phosphatase dephosphorylates PGP to form phosphatidylglycerol (PG). Last, cardiolipin synthase catalyzes the synthesis of cardiolipin by transferring a phosphatidyl group from a second CDP-diacylglycerol to PG. It requires a divalent metal cation cofactor.

References:
PMID 3027100, PMID 3755721, PMID 3015943, PMID 1721057, PMID 16682971, PMID 16141072